# Cardiolipin Biosynthesis CL(18:1(9Z)/22:6(4Z,7Z,10Z,13Z,16Z,19Z)/20:3(11Z,14Z,17Z)/20:2(11Z,14Z)) (SMP0293881, PW299508)

Organism: Mus musculus
Category: Metabolite Pathway / Metabolic
Propagated by homology from PW218046

## Summary
Cardiolipin (CL) is an important component of the inner mitochondrial membrane where it constitutes about 20% of the total lipid composition. It is essential for the optimal function of numerous enzymes that are involved in mitochondrial energy metabolism (Wikipedia). Cardiolipin biosynthesis occurs mainly in the mitochondria, but there also exists an alternative synthesis route for CDP-diacylglycerol that takes place in the endoplasmic reticulum. This second route may supplement this pathway. All membrane-localized enzymes are coloured dark green in the image. First, dihydroxyacetone phosphate (or glycerone phosphate) from glycolysis is used by the cytosolic enzyme glycerol-3-phosphate dehydrogenase [NAD(+)] to synthesize sn-glycerol 3-phosphate. Second, the mitochondrial outer membrane enzyme glycerol-3-phosphate acyltransferase esterifies an acyl-group to the sn-1 position of sn-glycerol 3-phosphate to form 1-acyl-sn-glycerol 3-phosphate (lysophosphatidic acid or LPA). Third, the enzyme 1-acyl-sn-glycerol-3-phosphate acyltransferase converts LPA into phosphatidic acid (PA or 1,2-diacyl-sn-glycerol 3-phosphate) by esterifying an acyl-group to the sn-2 position of the glycerol backbone. PA is then transferred to the inner mitochondrial membrane to continue cardiolipin synthesis. Fourth, magnesium-dependent phosphatidate cytidylyltransferase catalyzes the conversion of PA into CDP-diacylglycerol. Fifth, CDP-diacylglycerol--glycerol-3-phosphate 3-phosphatidyltransferase synthesizes phosphatidylglycerophosphate (PGP). Sixth, phosphatidylglycerophosphatase and protein-tyrosine phosphatase dephosphorylates PGP to form phosphatidylglycerol (PG). Last, cardiolipin synthase catalyzes the synthesis of cardiolipin by transferring a phosphatidyl group from a second CDP-diacylglycerol to PG. It requires a divalent metal cation cofactor.

## Reactions among these elements
1. Dihydroxyacetone phosphate + NADH => Glycerol 3-phosphate + NAD; catalysed by Glycerol-3-phosphate dehydrogenase [NAD(+)], cytoplasmic (Gpd1)
2. Oleoyl-CoA + Glycerol 3-phosphate => Coenzyme A + LysoPA(18:1(9Z)/0:0); catalysed by Glycerol-3-phosphate acyltransferase (Gpam), glycerol-3-phosphate acyltransferase
3. LysoPA(18:1(9Z)/0:0) + Docosahexaenoyl-CoA => PA(18:1(9Z)/22:6(4Z,7Z,10Z,13Z,16Z,19Z)) + Coenzyme A; catalysed by 1-Acyl-sn-glycerol-3-phosphate acyltransferase epsilon (Agpat5)
4. Cytidine triphosphate + PA(18:1(9Z)/22:6(4Z,7Z,10Z,13Z,16Z,19Z)) => Pyrophosphate + CDP-DG(18:1(9Z)/22:6(4Z,7Z,10Z,13Z,16Z,19Z)); catalysed by Phosphatidate cytidylyltransferase 2 (Cds2)
5. CDP-DG(18:1(9Z)/22:6(4Z,7Z,10Z,13Z,16Z,19Z)) + Glycerol 3-phosphate => PGP(18:1(9Z)/22:6(4Z,7Z,10Z,13Z,16Z,19Z)) + Cytidine monophosphate; catalysed by CDP-diacylglycerol--glycerol-3-phosphate 3-phosphatidyltransferase, mitochondrial (Pgs1)

## Proteins
Glycerol-3-phosphate dehydrogenase [NAD(+)], cytoplasmic (Gpd1, P13707); Glycerol-3-phosphate dehydrogenase [NAD(+)], cytoplasmic (Gpd1, Q5DTS5); 1-Acyl-sn-glycerol-3-phosphate acyltransferase epsilon (Agpat5, Q9D1E8); 1-acyl-sn-glycerol-3-phosphate acyltransferase epsilon (Agpat5, Q8CGN6); Phosphatidate cytidylyltransferase 2 (Cds2, Q99L43); Phosphatidate cytidylyltransferase 2 (Cds2, Q6NSU1); CDP-diacylglycerol--glycerol-3-phosphate 3-phosphatidyltransferase, mitochondrial (Pgs1, Q8BHF7); CDP-diacylglycerol--glycerol-3-phosphate 3-phosphatidyltransferase, mitochondrial (Pgs1, Q8R4R7); Phosphatidylglycerophosphatase and protein-tyrosine phosphatase 1 (Ptpmt1, Q66GT5); Phosphatidylglycerophosphatase and protein-tyrosine phosphatase 1 (Ptpmt1, Q9D622); Glycerol-3-phosphate acyltransferase; Cardiolipin synthase

## Genes in the diagram
Gpam, Crls1

## Metabolites
CDP-DG(18:1(9Z)/22:6(4Z,7Z,10Z,13Z,16Z,19Z)); Coenzyme A; Cytidine monophosphate; Cytidine triphosphate; Dihydroxyacetone phosphate; Docosahexaenoyl-CoA; Glycerol 3-phosphate; Hydrogen Ion; LysoPA(18:1(9Z)/0:0); NAD; NADH; Oleoyl-CoA; PA(18:1(9Z)/22:6(4Z,7Z,10Z,13Z,16Z,19Z)); PG(16:0/16:0); PGP(18:1(9Z)/22:6(4Z,7Z,10Z,13Z,16Z,19Z)); Phosphate; Pyrophosphate; Water

## References
PMID 3027100, PMID 3755721, PMID 3015943, PMID 1721057, PMID 16682971, PMID 16141072